One subsystem of Lactobacillus salivarius strain JCM 1230 (Tjmoutinho/Lactobacillus), a genome-scale metabolic model of Ligilactobacillus salivarius: 8 reactions and 10 genes.
The model file names no subsystems; reactions are grouped by the subsystem or pathway that their identifiers have in BiGG, VMH, KEGG or MetaCyc, so a group may be only a fragment of its pathway.

reaction | equation | compartment | EC | gene rule | PMID
(R)-Lactate:ferricytochrome-c 2-oxidoreductase | 2 Cytochrome c3+ + D-Lactate ⇌ Pyruvate + 2 H+ + 2 Cytochrome c2+ | cytosol | 1.1.2.4 | 1624__SBML_DOT1SBML_DOT__peg_._1376 or 1624__SBML_DOT1SBML_DOT__peg_._1559 | -
Pyruvate:oxygen 2-oxidoreductase (phosphorylating) | O2 + Phosphate + Pyruvate + H+ → CO2 + H2O2 + Acetylphosphate | cytosol | 1.2.3.3 | 1624__SBML_DOT1SBML_DOT__peg_._25 or 1624__SBML_DOT1SBML_DOT__peg_._931 | -
Acetyl phosphate phosphohydrolase | H2O + Acetylphosphate → Phosphate + Acetate + H+ | cytosol | 3.6.1.7 | 1624__SBML_DOT1SBML_DOT__peg_._136 | -
(R)-Lactate:NAD+ oxidoreductase | NAD + D-Lactate ⇌ NADH + Pyruvate + H+ | cytosol | 1.1.1.28 | (1624__SBML_DOT1SBML_DOT__peg_._1376 or 1624__SBML_DOT1SBML_DOT__peg_._1559) or (1624__SBML_DOT1SBML_DOT__peg_._1376 or 1624__SBML_DOT1SBML_DOT__peg_._1559) | -
(S)-Lactate:ferricytochrome-c 2-oxidoreductase | 2 Cytochrome c3+ + L-Lactate ⇌ Pyruvate + 2 H+ + 2 Cytochrome c2+ | cytosol | 1.1.2.3 | 1624__SBML_DOT1SBML_DOT__peg_._1147 or 1624__SBML_DOT1SBML_DOT__peg_._260 or 1624__SBML_DOT1SBML_DOT__peg_._921 | -
oxaloacetate carboxy-lyase (pyruvate-forming) | Oxaloacetate + H+ → CO2 + Pyruvate | cytosol | 1.1.1.38, 1.1.1.40, 4.1.1.112 | 1624__SBML_DOT1SBML_DOT__peg_._294 | -
(S)-malate:NAD+ oxidoreductase (decarboxylating) | NAD + L-Malate → NADH + CO2 + Pyruvate | cytosol | 1.1.1.38, 1.1.1.39 | 1624__SBML_DOT1SBML_DOT__peg_._854 | -
2-Oxopropanal:NADP+ oxidoreductase | H2O + NADP + 2-Oxopropanal → NADPH + Pyruvate + 2 H+ | cytosol | 1.2.1.49 | - | -

Genes: 1624__SBML_DOT1SBML_DOT__peg_._25, 1624__SBML_DOT1SBML_DOT__peg_._931, 1624__SBML_DOT1SBML_DOT__peg_._1376, 1624__SBML_DOT1SBML_DOT__peg_._1559, 1624__SBML_DOT1SBML_DOT__peg_._294, 1624__SBML_DOT1SBML_DOT__peg_._1147, 1624__SBML_DOT1SBML_DOT__peg_._260, 1624__SBML_DOT1SBML_DOT__peg_._921, 1624__SBML_DOT1SBML_DOT__peg_._854, 1624__SBML_DOT1SBML_DOT__peg_._136

Subsystem: Pyruvate metabolism